TCA cycle VII (acetate-producers) in Ectocarpus
Subsystem of 16bestgem Ectocarpus sp7, a genome-scale metabolic model of Ectocarpus. It holds 4 reactions and 16 genes.

- acetyl-CoA + H2O + oxaloacetate -> citrate + CoA + H+ in the cytosol. Citrate oxaloacetate-lyase ((pro-3S)-CH2COO- -> acetyl-CoA), encoded by (Ec_28_003080_1) or (Ec_01_009750_1).
- (S)-malate <-> fumarate + H2O in the cytosol. (S)-Malate hydro-lyase, encoded by (Ec_00_011370_1 and Ec_06_001140_2 and Ec_06_001140_1) or (Ec_05_006860_1) or (Ec_23_003460_1) or (Ec_25_001360_1) or (Ec_06_001140_2 and Ec_06_001140_1).
- an electron-transfer quinone + succinate <-> an electron-transfer quinol + fumarate in the cytosol. RXN-14971, encoded by (Ec_07_007310_1) or (Ec_21_003470_1 and Ec_21_003470_2) or (Ec_05_003640_1) or (Ec_11_000360_1) or (Ec_27_006560_1).
- D-threo-isocitrate + NADP+ <-> 2-oxoglutarate + CO2 + NADPH in the cytosol. IDH (ambiguous), encoded by Ec_11_003080_2 and Ec_11_003080_1.